# Glutathione metabolism - Ketogulonicigenium vulgare WSH-001
KEGG pathway kvl00480
Organism: Ketogulonicigenium vulgare WSH-001 (Prokaryotes > Bacteria > Alphaproteobacteria > Ketogulonicigenium)
The steps and any description are KEGG's general ones. This genome's genes are matched to them by orthology.
Class: Metabolism > Metabolism of other amino acids

Glutathione biosynthesis, glutamate => glutathione (module M00118, complete in this genome)
Step 1: L-Glutamate => gamma-L-Glutamyl-L-cysteine. ATP + L-Glutamate + L-Cysteine <=> ADP + Orthophosphate + gamma-L-Glutamyl-L-cysteine (R00894, EC 6.3.2.2). Catalysed by glutamate---cysteine ligase: KVU_0138.
Step 2: gamma-L-Glutamyl-L-cysteine => Glutathione. ATP + gamma-L-Glutamyl-L-cysteine + Glycine <=> ADP + Orthophosphate + Glutathione (R00497, EC 6.3.2.3). Catalysed by glutathione synthase: gshB (KVU_2586).

Further reactions
5-Oxoproline => L-Glutamate. ATP + 5-Oxoproline + 2 H2O <=> ADP + Orthophosphate + L-Glutamate (R00251, EC 3.5.2.9). Catalysed by 5-oxoprolinase (ATP-hydrolysing) subunit A: KVU_1342, KVU_2039.
NADPH + Glutathione disulfide => NADP+ + Glutathione. 2 Glutathione + NADP+ <=> Glutathione disulfide + NADPH + H+ (R00115, EC 1.8.1.7). Catalysed by glutathione reductase (NADPH): gor (KVU_0357).
Glutathione => Cys-Gly + L-Glutamate. Glutathione + H2O <=> Cys-Gly + L-Glutamate (R00494, EC 3.4.19.13). Catalysed by gamma-glutamyltranspeptidase / glutathione hydrolase: KVU_1845, ggt (KVU_PA0088), KVU_PA0187.
Cys-Gly => Glycine + L-Cysteine. Cys-Gly + H2O <=> L-Cysteine + Glycine (R00899, EC 3.4.11.1, 3.4.11.2). Catalysed by leucyl aminopeptidase: KVU_0034, pepA (KVU_1146); aminopeptidase N: pepN (KVU_1205).
Glutathione + L-Amino acid => (5-L-Glutamyl)-L-amino acid + Cys-Gly. Glutathione + L-Amino acid <=> Cys-Gly + (5-L-Glutamyl)-L-amino acid (R01262, EC 2.3.2.2). Catalysed by gamma-glutamyltranspeptidase / glutathione hydrolase: KVU_1845, ggt, KVU_PA0187.
RX + Glutathione => R-S-Glutathione. RX + Glutathione <=> Halide + R-S-Glutathione (R03522, EC 2.5.1.18). Catalysed by glutathione S-transferase: KVU_0423, KVU_1621, gst (KVU_1768).
R-S-Glutathione => R-S-Cysteinylglycine + L-Glutamate. R-S-Glutathione + H2O <=> R-S-Cysteinylglycine + L-Glutamate (R03916, EC 2.3.2.2). Catalysed by gamma-glutamyltranspeptidase / glutathione hydrolase: KVU_1845, ggt, KVU_PA0187.
R-S-Cysteinylglycine => S-Substituted L-cysteine + Glycine. R-S-Cysteinylglycine + H2O <=> S-Substituted L-cysteine + Glycine (R04951, EC 3.4.11.1, 3.4.11.2). Catalysed by leucyl aminopeptidase: KVU_0034, pepA; aminopeptidase N: pepN.
Glutathione => Glutathione disulfide. 2 Glutathione + ROOH <=> Glutathione disulfide + H2O + ROH (R12578, EC 1.11.1.27). Catalysed by glutaredoxin/glutathione-dependent peroxiredoxin: KVU_0055.
NADP+ => NADPH. Isocitrate + NADP+ <=> 2-Oxoglutarate + CO2 + NADPH + H+ (R00267, EC 1.1.1.42). Catalysed by isocitrate dehydrogenase: icd (KVU_1326).
NADP+ => NADPH. 6-Phospho-D-gluconate + NADP+ <=> D-Ribulose 5-phosphate + CO2 + NADPH + H+ (R01528, EC 1.1.1.44). Catalysed by 6-phosphogluconate dehydrogenase: gntZ (KVU_0365).
NADP+ => NADPH. beta-D-Glucose 6-phosphate + NADP+ <=> D-Glucono-1,5-lactone 6-phosphate + NADPH + H+ (R02736, EC 1.1.1.363, 1.1.1.49). Catalysed by glucose-6-phosphate 1-dehydrogenase: zwf (KVU_1124).
L-Ornithine => Putrescine. L-Ornithine <=> Putrescine + CO2 (R00670, EC 4.1.1.17). Catalysed by ornithine decarboxylase: KVU_1200.

Modules complete in this genome
Glutathione biosynthesis, glutamate => glutathione (M00118)
